Lactobacillus reuteri 100-23 (Tjmoutinho/Lactobacillus): Fructose and mannose metabolism
Organism: Limosilactobacillus reuteri subsp. rodentium
7 reactions and 7 genes.
The model file names no subsystems; reactions are grouped by the subsystem or pathway that their identifiers have in BiGG, VMH, KEGG or MetaCyc, so a group may be only a fragment of its pathway.

- NAD + Sorbitol <-> NADH + H+ + D-Fructose in the cytosol. D-Glucitol:NAD+ 2-oxidoreductase (EC 1.1.1.124, 1.1.1.138, 1.1.1.14), encoded by 349123_._13_._peg_._1774.
- ATP + D-Fructose <-> ADP + H+ + D-fructose-1-phosphate in the cytosol. ATP:D-fructose 1-phosphotransferase (EC 2.7.1.3), encoded by 349123_._13_._peg_._1577.
- ATP + D-fructose-1-phosphate <-> ADP + H+ + D-fructose-1,6-bisphosphate in the cytosol. ATP:D-fructose-1-phosphate 6-phosphotransferase (EC 2.7.1.56), encoded by 349123_._13_._peg_._1687.
- D-fructose-1-phosphate <-> Glycerone-phosphate + D-Glyceraldehyde in the cytosol. D-Fructose 1-phosphate D-glyceraldehyde-3-phosphate-lyase (EC 4.1.2.13), encoded by 349123_._13_._peg_._2135.
- L-Rhamnulose 1-phosphate <-> Glycerone-phosphate + L-Lactaldehyde in the cytosol. L-Rhamnulose-1-phosphate lactaldehyde-lyase (EC 4.1.2.19), encoded by 349123_._13_._peg_._1653.
- ATP + D-Glyceraldehyde <-> ADP + H+ + Glyceraldehyde3-phosphate in the cytosol. ATP:D-glyceraldehyde 3-phosphotransferase (EC 2.7.1.28), encoded by 349123_._13_._peg_._681.
- D-mannose-6-phosphate <-> D-Mannose1-phosphate in the cytosol. D-Mannose 6-phosphate 1,6-phosphomutase (EC 5.4.2.8), encoded by 349123_._13_._peg_._432.